One subsystem of ecoli (jotech/gapseq), a genome-scale metabolic model of an organism or community that the file does not name: 40 reactions and 21 genes.

1. 2-phospho-D-glycerate hydro-lyase (phosphoenolpyruvate-forming), EC 4.2.1.11
   2-Phospho-D-glycerate <-> H2O + Phosphoenolpyruvate  (cytosol)
   Genes: NP_417259.1

2. ATP:pyruvate 2-O-phosphotransferase, EC 2.7.1.40
   H+ + ADP + Phosphoenolpyruvate -> Pyruvate + ATP  (cytosol)
   Genes: NP_416191.1 or NP_416368.1

3. ATP:pyruvate,water phosphotransferase, EC 2.7.9.2
   H2O + Pyruvate + ATP -> Phosphate + 3 H+ + AMP + Phosphoenolpyruvate  (cytosol)
   Genes: NP_416217.1

4. GTP:pyruvate 2-O-phosphotransferase, EC 2.7.1.40
   H+ + Phosphoenolpyruvate + GDP -> Pyruvate + GTP  (cytosol)
   Genes: NP_416191.1 or NP_416368.1

5. CTP:pyruvate 2-O-phosphotransferase, EC 2.7.1.40
   H+ + Phosphoenolpyruvate + CDP -> Pyruvate + CTP  (cytosol)
   Genes: NP_416191.1 or NP_416368.1

6. CTP:D-fructose-6-phosphate 1-phosphotransferase, EC 2.7.1.11
   CTP + D-fructose-6-phosphate -> H+ + CDP + D-fructose-1,6-bisphosphate  (cytosol)
   Genes: NP_416237.3 or NP_418351.1

7. D-Fructose-1,6-bisphosphate 1-phosphohydrolase, EC 3.1.3.11
   H2O + D-fructose-1,6-bisphosphate -> Phosphate + D-fructose-6-phosphate  (cytosol)
   Genes: NP_414917.2 or NP_415287.1 or NP_417405.1 or NP_418360.1 or NP_418653.1

8. ATP:D-fructose-6-phosphate 1-phosphotransferase, EC 2.7.1.11
   ATP + D-fructose-6-phosphate -> H+ + ADP + D-fructose-1,6-bisphosphate  (cytosol)
   Genes: NP_416237.3 or NP_418351.1

9. D-fructose-1,6-bisphosphate D-glyceraldehyde-3-phosphate-lyase (glycerone-phosphate-forming), EC 4.1.2.13
   D-fructose-1,6-bisphosphate <-> Glycerone-phosphate + Glyceraldehyde3-phosphate  (cytosol)
   Genes: NP_416599.2 or NP_416600.4 or NP_417400.1 or NP_417606.1

10. D-glyceraldehyde-3-phosphate aldose-ketose-isomerase, EC 5.3.1.1
   Glyceraldehyde3-phosphate <-> Glycerone-phosphate  (cytosol)
   Genes: NP_418354.1

11. Sedoheptulose 1,7-bisphosphate D-glyceraldehyde-3-phosphate-lyase, EC 4.1.2.13
   Sedoheptulose 1,7-bisphosphate <-> Glycerone-phosphate + D-Erythrose4-phosphate  (cytosol)
   Genes: NP_416599.2 or NP_416600.4 or NP_417400.1 or NP_417606.1

12. D-Fructose 1-phosphate D-glyceraldehyde-3-phosphate-lyase, EC 4.1.2.13
   D-fructose-1-phosphate <-> Glycerone-phosphate + D-Glyceraldehyde  (cytosol)
   Genes: NP_416599.2 or NP_416600.4 or NP_417400.1 or NP_417606.1

13. beta-D-fructose-1,6-bisphosphate D-glyceraldehyde-3-phosphate-lyase (glycerone-phosphate-forming), EC 4.1.2.13
   1,6-di-O-phosphonato-beta-D-fructofuranose <-> Glycerone-phosphate + Glyceraldehyde3-phosphate  (cytosol)
   Genes: NP_416599.2 or NP_416600.4 or NP_417400.1 or NP_417606.1

14. D-Glyceraldehyde-3-phosphate:NAD+ oxidoreductase(phosphorylating), EC 1.2.1.12
   Phosphate + NAD + Glyceraldehyde3-phosphate <-> H+ + NADH + 1,3-Bisphospho-D-glycerate  (cytosol)
   Genes: NP_416293.1 or NP_417402.1

15. ATP:3-phospho-D-glycerate 1-phosphotransferase, EC 2.7.2.3
   ATP + 3-Phosphoglycerate <-> ADP + 1,3-Bisphospho-D-glycerate  (cytosol)
   Genes: NP_417401.1

16. 3-phospho-D-glycerate 1,2-phosphomutase, EC 5.4.2.11
   H+ + 1,3-Bisphospho-D-glycerate -> DPG  (cytosol)
   Genes: NP_415276.1

17. 2,3-bisphospho-D-glycerate 2-phosphohydrolase, EC 5.4.2.11
   H2O + DPG -> Phosphate + 2 H+ + 3-Phosphoglycerate  (cytosol)
   Genes: NP_415276.1

18. 2-Phospho-D-glycerate 2,3-phosphomutase, EC 5.4.2.12
   2-Phospho-D-glycerate <-> 3-Phosphoglycerate  (cytosol)
   Genes: NP_415276.1 or NP_418069.1

19. UTP:D-fructose-6-phosphate 1-phosphotransferase, EC 2.7.1.11
   UTP + D-fructose-6-phosphate -> H+ + UDP + D-fructose-1,6-bisphosphate  (cytosol)
   Genes: NP_416237.3 or NP_418351.1

20. ITP:D-fructose-6-phosphate 1-phosphotransferase, EC 2.7.1.11
   ITP + D-fructose-6-phosphate -> H+ + IDP + D-fructose-1,6-bisphosphate  (cytosol)
   Genes: NP_416237.3 or NP_418351.1

21. ITP:pyruvate 2-O-phosphotransferase, EC 2.7.1.40
   H+ + Phosphoenolpyruvate + IDP -> Pyruvate + ITP  (cytosol)
   Genes: NP_416191.1 or NP_416368.1

22. ITP:Sedoheptulose 7-phosphate 1-phosphotransferase, EC 2.7.1.11
   ITP + Sedoheptulose7-phosphate -> H+ + IDP + Sedoheptulose 1,7-bisphosphate  (cytosol)
   Genes: NP_416237.3 or NP_418351.1

23. ITP:D-Tagatose 6-phosphate 1-phosphotransferase, EC 2.7.1.11
   ITP + D-Tagatose 6-phosphate -> H+ + IDP + D-Tagatose 1,6-biphosphate  (cytosol)
   Genes: NP_416237.3 or NP_418351.1

24. ITP:D-fructose-6-phosphate 1-phosphotransferase, EC 2.7.1.11
   ITP + 6-O-phosphonato-beta-D-fructofuranose -> H+ + IDP + 1,6-di-O-phosphonato-beta-D-fructofuranose  (cytosol)
   Genes: NP_416237.3 or NP_418351.1

25. beta-D-Fructose 1,6-bisphosphate 1-phosphohydrolase, EC 3.1.3.11
   H2O + 1,6-di-O-phosphonato-beta-D-fructofuranose -> Phosphate + 6-O-phosphonato-beta-D-fructofuranose  (cytosol)
   Genes: NP_414917.2 or NP_415287.1 or NP_417405.1 or NP_418360.1 or NP_418653.1

26. CTP:D-fructose-6-phosphate 1-phosphotransferase, EC 2.7.1.11
   CTP + 6-O-phosphonato-beta-D-fructofuranose -> H+ + CDP + 1,6-di-O-phosphonato-beta-D-fructofuranose  (cytosol)
   Genes: NP_416237.3 or NP_418351.1

27. Fructose-bisphosphatase, EC 3.1.3.11
   H2O + 1,6-di-O-phosphonato-beta-D-fructofuranose -> Phosphate + D-fructose-6-phosphate  (cytosol)
   Genes: NP_414917.2 or NP_415287.1 or NP_417405.1 or NP_418360.1 or NP_418653.1

28. UTP:D-fructose-6-phosphate 1-phosphotransferase, EC 2.7.1.11
   UTP + 6-O-phosphonato-beta-D-fructofuranose -> H+ + UDP + 1,6-di-O-phosphonato-beta-D-fructofuranose  (cytosol)
   Genes: NP_416237.3 or NP_418351.1

29. ATP:D-fructose-6-phosphate 1-phosphotransferase, EC 2.7.1.11
   ATP + 6-O-phosphonato-beta-D-fructofuranose -> H+ + ADP + 1,6-di-O-phosphonato-beta-D-fructofuranose  (cytosol)
   Genes: NP_416237.3 or NP_418351.1

30. CTP:Sedoheptulose 7-phosphate 1-phosphotransferase, EC 2.7.1.11
   CTP + Sedoheptulose7-phosphate -> H+ + CDP + Sedoheptulose 1,7-bisphosphate  (cytosol)
   Genes: NP_416237.3 or NP_418351.1

31. CTP:D-Tagatose 6-phosphate 1-phosphotransferase, EC 2.7.1.11
   CTP + D-Tagatose 6-phosphate -> H+ + CDP + D-Tagatose 1,6-biphosphate  (cytosol)
   Genes: NP_416237.3 or NP_418351.1

32. UTP:pyruvate 2-O-phosphotransferase, EC 2.7.1.40
   H+ + UDP + Phosphoenolpyruvate -> Pyruvate + UTP  (cytosol)
   Genes: NP_416191.1 or NP_416368.1

33. UTP:Sedoheptulose 7-phosphate 1-phosphotransferase, EC 2.7.1.11
   UTP + Sedoheptulose7-phosphate -> H+ + UDP + Sedoheptulose 1,7-bisphosphate  (cytosol)
   Genes: NP_416237.3 or NP_418351.1

34. UTP:D-Tagatose 6-phosphate 1-phosphotransferase, EC 2.7.1.11
   UTP + D-Tagatose 6-phosphate -> H+ + UDP + D-Tagatose 1,6-biphosphate  (cytosol)
   Genes: NP_416237.3 or NP_418351.1

35. dATP:pyruvate 2-O-phosphotransferase, EC 2.7.1.40
   H+ + Phosphoenolpyruvate + dADP -> Pyruvate + dATP  (cytosol)
   Genes: NP_416191.1 or NP_416368.1

36. dGTP:pyruvate 2-O-phosphotransferase, EC 2.7.1.40
   H+ + Phosphoenolpyruvate + dGDP -> Pyruvate + dGTP  (cytosol)
   Genes: NP_416191.1 or NP_416368.1

37. NTP:pyruvate O2-phosphotransferase, EC 2.7.1.40
   H+ + Phosphoenolpyruvate + NDP -> Pyruvate + NTP  (cytosol)
   Genes: NP_416191.1 or NP_416368.1

38. ATP:Sedoheptulose 7-phosphate 1-phosphotransferase, EC 2.7.1.11
   ATP + Sedoheptulose7-phosphate -> H+ + ADP + Sedoheptulose 1,7-bisphosphate  (cytosol)
   Genes: NP_416237.3 or NP_418351.1

39. ATP:D-tagatose-6-phosphate 1-phosphotransferase, EC 2.7.1.11
   ATP + D-Tagatose 6-phosphate -> H+ + ADP + D-Tagatose 1,6-biphosphate  (cytosol)
   Genes: NP_416237.3 or NP_418351.1

40. 3-Phospho-D-erythronate hydro-lyase, EC 4.2.1.11
   3-Phospho-D-erythronate <-> H2O + Phosphoenol-4-deoxy-3-tetrulosonate  (cytosol)
   Genes: NP_417259.1

Subsystem: glycolysis II (from fructose 6-phosphate)